Fructose and mannose metabolism in Bacteroidales bacterium M1 (metagenomic species pangenome msp_1475)
Subsystem of Gut microbiome atlas model msp_1475, a genome-scale metabolic model of Bacteroidales bacterium M1 (metagenomic species pangenome msp_1475). It holds 12 reactions.
The model file names no subsystems; reactions are grouped by the subsystem or pathway that their identifiers have in BiGG, VMH, KEGG or MetaCyc, so a group may be only a fragment of its pathway.

reaction | equation | compartment | EC | gene rule | PMID
rxn00634: D-Glucitol:NAD+ 2-oxidoreductase | NAD + Sorbitol <=> NADH + H+ + D-Fructose | cytosol | 1.1.1.14, 1.1.1.15 | - | -
rxn01761: L-Rhamnose ketol-isomerase | L-Rhamnose <=> L-Rhamnulose | cytosol | 5.3.1.14 | - | -
rxn02161: ATP:L-rhamnulose 1-phosphotransferase | ATP + L-Rhamnulose <=> ADP + L-Rhamnulose 1-phosphate | cytosol | 2.7.1.5 | - | -
rxn01621: L-Rhamnulose-1-phosphate lactaldehyde-lyase | L-Rhamnulose 1-phosphate <=> Glycerone-phosphate + L-Lactaldehyde | cytosol | 4.1.2.19 | - | -
rxn01870: D-Fructose 1-phosphate D-glyceraldehyde-3-phosphate-lyase | D-fructose-1-phosphate => Glycerone-phosphate + D-Glyceraldehyde | cytosol | 4.1.2.13 | - | -
rxn02262: ATP:6-deoxy-L-galactose 1-phosphotransferase | ATP + L-Fucose <=> ADP + L-Fucose 1-phosphate | cytosol | 2.7.1.52 | - | -
rxn02263: L-Fucose ketol-isomerase | L-Fucose <=> L-Fuculose | cytosol | 5.3.1.25 | - | -
rxn06201: Protein-N(pai)-phosphohistidine:sugar N(pai)-phosphotransferase | H+ + D-Mannose + Protein N-pros-phosphohistidine => D-mannose-6-phosphate + Protein histidine | cytosol | 2.7.1.69 | - | -
rxn01329: D-Mannose 6-phosphate 1,6-phosphomutase | D-mannose-6-phosphate <=> D-Mannose1-phosphate | cytosol | 5.4.2.8 | - | -
rxn00641: GTP:alpha-D-mannose-1-phosphate guanylyltransferase | GTP + D-Mannose1-phosphate <=> PPi + GDP-mannose | cytosol | 2.7.7.13 | - | -
rxn00642: GDPmannose 4,6-hydro-lyase | GDP-mannose => H2O + GDP-4-dehydro-D-rhamnose | cytosol | 4.2.1.47 | - | -
rxn03962: GDP-L-fucose:NADP+ 4-oxidoreductase (3,5-epimerizing) | NADPH + H+ + GDP-4-dehydro-D-rhamnose => NADP + GDP-L-fucose | cytosol | 1.1.1.271 | - | -